Fatty acid biosynthesis in Streptococcus pneumoniae gamPNI0373
Subsystem of Path2Models BMID000000142293, a genome-scale metabolic model of Streptococcus pneumoniae gamPNI0373. It holds 42 reactions and 11 genes.
The model assigns no subsystems; reactions are grouped by the KEGG pathway of their KEGG reaction, so a group may be only a fragment of its pathway. Arrows are two-way because the pipeline did not curate directions.

1. Hexadecanoyl-[acyl-carrier protein]:malonyl-CoA C-acyltransferase(decarboxylating, oxoacyl- and enoyl-reducing), EC 1.3.1.9, 2.3.1.86
   H(+) + NADH(2-) + trans-Hexadec-2-enoyl-[acp] ⇌ NAD(+) + palmitoyl-[acyl-carrier protein]  (intracellular)
   Genes: HMPREF1038_00463

2. R07762, EC 2.3.1.179, 2.3.1.199, 2.3.1.41
   CO(2) + 3-Oxostearoyl-[acp] + holo-[acyl-carrier protein] ⇌ carboxyacetyl-[acyl-carrier protein] + palmitoyl-[acyl-carrier protein]  (intracellular)
   Genes: HMPREF1038_00466

3. Hexadecanoyl-[acyl-carrier protein:malonyl-CoA C-acyltransferase(decarboxylating, oxoacyl- and enoyl-reducing and thioester-hydrolysing), EC 1.3.1.10, 2.3.1.85
   H(+) + trans-Hexadec-2-enoyl-[acp] + NADPH ⇌ NADP(+) + palmitoyl-[acyl-carrier protein]  (intracellular)
   Genes: HMPREF1038_00463

4. R07763, EC 1.1.1.100
   H(+) + 3-Oxostearoyl-[acp] + NADPH ⇌ 3-Hydroxyoctadecanoyl-[acp] + NADP(+)  (intracellular)
   Genes: HMPREF1038_00465 or HMPREF1038_00803

5. R07764, EC 4.2.1.134
   H2O + (2E)-Octadecenoyl-[acp] ⇌ 3-Hydroxyoctadecanoyl-[acp]  (intracellular)
   Genes: HMPREF1038_00468

6. (3R)-3-Hydroxypalmitoyl-[acyl-carrier-protein]:NADP+ oxidoreductase, EC 1.1.1.100, 2.3.1.85, 2.3.1.86
   H(+) + 3-oxopalmitoyl-[acyl-carrier protein] + NADPH ⇌ (3R)-3-Hydroxypalmitoyl-[acyl-carrier protein] + NADP(+)  (intracellular)
   Genes: HMPREF1038_00465 or HMPREF1038_00803

7. (3R)-3-Hydroxypalmitoyl-[acyl-carrier-protein] hydro-lyase, EC 2.3.1.85, 2.3.1.86, 4.2.1.59, 4.2.1.61
   H2O + trans-Hexadec-2-enoyl-[acp] ⇌ (3R)-3-Hydroxypalmitoyl-[acyl-carrier protein]  (intracellular)
   Genes: HMPREF1038_00468

8. (3R)-3-Hydroxytetradecanoyl-[acyl-carrier-protein]:NADP+ oxidoreductase, EC 1.1.1.100, 2.3.1.85, 2.3.1.86
   H(+) + 3-Oxotetradecanoyl-[acp] + NADPH ⇌ (3R)-3-Hydroxytetradecanoyl-[acyl-carrier protein] + NADP(+)  (intracellular)
   Genes: HMPREF1038_00465 or HMPREF1038_00803

9. (3R)-3-Hydroxypalmitoyl-[acyl-carrier-protein] hydro-lyase, EC 2.3.1.85, 2.3.1.86, 4.2.1.59, 4.2.1.61
   H2O + trans-Tetradec-2-enoyl-[acp] ⇌ (3R)-3-Hydroxytetradecanoyl-[acyl-carrier protein]  (intracellular)
   Genes: HMPREF1038_00468

10. (3R)-3-Hydroxydodecanoyl-[acyl-carrier-protein]:NADP+ oxidoreductase, EC 1.1.1.100, 2.3.1.85, 2.3.1.86
   H(+) + 3-Oxododecanoyl-[acp] + NADPH ⇌ (R)-3-Hydroxydodecanoyl-[acp] + NADP(+)  (intracellular)
   Genes: HMPREF1038_00465 or HMPREF1038_00803

11. (3R)-3-Hydroxybutanoyl-[acyl-carrier-protein] hydro-lyase, EC 2.3.1.85, 2.3.1.86, 4.2.1.58, 4.2.1.59, 4.2.1.60, 4.2.1.61
   H2O + trans-Dodec-2-enoyl-[acp] ⇌ (R)-3-Hydroxydodecanoyl-[acp]  (intracellular)
   Genes: HMPREF1038_00468

12. (3R)-3-Hydroxydecanoyl-[acyl-carrier-protein]:NADP+ oxidoreductase, EC 1.1.1.100, 2.3.1.85, 2.3.1.86
   H(+) + 3-Oxodecanoyl-[acp] + NADPH ⇌ (3R)-3-Hydroxydecanoyl-[acyl-carrier protein] + NADP(+)  (intracellular)
   Genes: HMPREF1038_00465 or HMPREF1038_00803

13. (3R)-3-Hydroxybutanoyl-[acyl-carrier-protein] hydro-lyase, EC 2.3.1.85, 2.3.1.86, 4.2.1.58, 4.2.1.59, 4.2.1.60, 4.2.1.61
   H2O + trans-Dec-2-enoyl-[acp] ⇌ (3R)-3-Hydroxydecanoyl-[acyl-carrier protein]  (intracellular)
   Genes: HMPREF1038_00468

14. (3R)-3-Hydroxyoctanoyl-[acyl-carrier-protein]:NADP+ oxidoreductase, EC 1.1.1.100, 2.3.1.85, 2.3.1.86
   H(+) + 3-Oxooctanoyl-[acp] + NADPH ⇌ (3R)-3-Hydroxyoctanoyl-[acyl-carrier protein] + NADP(+)  (intracellular)
   Genes: HMPREF1038_00465 or HMPREF1038_00803

15. (3R)-3-Hydroxybutanoyl-[acyl-carrier-protein] hydro-lyase, EC 2.3.1.85, 2.3.1.86, 4.2.1.58, 4.2.1.59, 4.2.1.61
   H2O + trans-Oct-2-enoyl-[acp] ⇌ (3R)-3-Hydroxyoctanoyl-[acyl-carrier protein]  (intracellular)
   Genes: HMPREF1038_00468

16. (3R)-3-Hydroxyhexanoyl-[acyl-carrier-protein]:NADP+ oxidoreductase, EC 1.1.1.100, 2.3.1.85, 2.3.1.86
   H(+) + 3-Oxohexanoyl-[acp] + NADPH ⇌ (R)-3-Hydroxyhexanoyl-[acp] + NADP(+)  (intracellular)
   Genes: HMPREF1038_00465 or HMPREF1038_00803

17. (3R)-3-Hydroxybutanoyl-[acyl-carrier-protein] hydro-lyase, EC 2.3.1.85, 2.3.1.86, 4.2.1.58, 4.2.1.59
   H2O + trans-Hex-2-enoyl-[acp] ⇌ (R)-3-Hydroxyhexanoyl-[acp]  (intracellular)
   Genes: HMPREF1038_00468

18. (3R)-3-Hydroxybutanoyl-[acyl-carrier protein]:NADP+ oxidoreductase, EC 1.1.1.100, 2.3.1.85, 2.3.1.86
   H(+) + acetoacetyl-[acyl-carrier protein] + NADPH ⇌ NADP(+) + (3R)-3-Hydroxybutanoyl-[acyl-carrier protein]  (intracellular)
   Genes: HMPREF1038_00465 or HMPREF1038_00803

19. (3R)-3-Hydroxybutanoyl-[acyl-carrier-protein] hydro-lyase, EC 4.2.1.58, 4.2.1.59
   H2O + But-2-enoyl-[acyl-carrier protein] ⇌ (3R)-3-Hydroxybutanoyl-[acyl-carrier protein]  (intracellular)
   Genes: HMPREF1038_00468

20. Tetradecanoyl-[acyl-carrier protein]:malonyl-CoA C-acyltransferase(decarboxylating, oxoacyl- and enoyl-reducing and thioester-hydrolysing), EC 1.3.1.10, 2.3.1.85
   H(+) + trans-Tetradec-2-enoyl-[acp] + NADPH ⇌ NADP(+) + myristoyl-[acyl-carrier protein]  (intracellular)
   Genes: HMPREF1038_00463

21. Tetradecanoyl-[acyl-carrier protein]:malonyl-CoA C-acyltransferase(decarboxylating, oxoacyl- and enoyl-reducing), EC 1.3.1.9, 2.3.1.86
   H(+) + NADH(2-) + trans-Tetradec-2-enoyl-[acp] ⇌ myristoyl-[acyl-carrier protein] + NAD(+)  (intracellular)
   Genes: HMPREF1038_00463

22. Tetradecanoyl-[acyl-carrier protein]:malonyl-[acyl-carrier-protein] C-acyltransferase (decarboxylating), EC 2.3.1.179, 2.3.1.180, 2.3.1.41, 2.3.1.85, 2.3.1.86
   CO(2) + 3-oxopalmitoyl-[acyl-carrier protein] + holo-[acyl-carrier protein] ⇌ carboxyacetyl-[acyl-carrier protein] + myristoyl-[acyl-carrier protein]  (intracellular)
   Genes: HMPREF1038_00466

23. Acyl-[acyl-carrier-protein]:malonyl-[acyl-carrier-protein] C-acyltransferase (decarboxylating), EC 2.3.1.179, 2.3.1.180, 2.3.1.41, 2.3.1.85, 2.3.1.86
   acetyl-[acyl-carrier protein] + carboxyacetyl-[acyl-carrier protein] ⇌ acetoacetyl-[acyl-carrier protein] + CO(2) + holo-[acyl-carrier protein]  (intracellular)
   Genes: HMPREF1038_00461 or HMPREF1038_00466

24. acetyl-CoA:[acyl-carrier-protein] S-acetyltransferase, EC 2.3.1.179, 2.3.1.180, 2.3.1.38, 2.3.1.41, 2.3.1.85, 2.3.1.86
   CoA + acetyl-[acyl-carrier protein] ⇌ acetyl-CoA(4-) + holo-[acyl-carrier protein]  (intracellular)
   Genes: HMPREF1038_00461

25. dodecanoyl-[acyl-carrier-protein]:malonyl-[acyl-carrier-protein] C-acyltransferase (decarboxylating), EC 2.3.1.179, 2.3.1.180, 2.3.1.41, 2.3.1.85, 2.3.1.86
   CO(2) + 3-Oxotetradecanoyl-[acp] + holo-[acyl-carrier protein] ⇌ carboxyacetyl-[acyl-carrier protein] + a dodecanoyl-[acp]  (intracellular)
   Genes: HMPREF1038_00466

26. Dodecanoyl-[acyl-carrier protein]:malonyl-CoA C-acyltransferase(decarboxylating, oxoacyl- and enoyl-reducing), EC 1.3.1.9, 2.3.1.86
   H(+) + NADH(2-) + trans-Dodec-2-enoyl-[acp] ⇌ a dodecanoyl-[acp] + NAD(+)  (intracellular)
   Genes: HMPREF1038_00463

27. Dodecanoyl-[acyl-carrier protein]: malonyl-CoA C-acyltransferase(decarboxylating, oxoacyl- and enoyl-reducing and thioester-hydrolysing), EC 1.3.1.10, 2.3.1.85
   H(+) + trans-Dodec-2-enoyl-[acp] + NADPH ⇌ NADP(+) + a dodecanoyl-[acp]  (intracellular)
   Genes: HMPREF1038_00463

28. Decanoyl-[acyl-carrier protein]:malonyl-CoA C-acyltransferase(decarboxylating, oxoacyl- and enoyl-reducing and thioester-hydrolysing), EC 1.3.1.10, 2.3.1.85
   H(+) + trans-Dec-2-enoyl-[acp] + NADPH ⇌ decanoyl-[acyl-carrier protein] + NADP(+)  (intracellular)
   Genes: HMPREF1038_00463

29. Decanoyl-[acyl-carrier protein]:malonyl-CoA C-acyltransferase(decarboxylating, oxoacyl- and enoyl-reducing), EC 1.3.1.9, 2.3.1.86
   H(+) + NADH(2-) + trans-Dec-2-enoyl-[acp] ⇌ decanoyl-[acyl-carrier protein] + NAD(+)  (intracellular)
   Genes: HMPREF1038_00463

30. Decanoyl-[acyl-carrier protein]:malonyl-[acyl-carrier-protein] C-acyltransferase (decarboxylating), EC 2.3.1.179, 2.3.1.180, 2.3.1.41, 2.3.1.85, 2.3.1.86
   CO(2) + 3-Oxododecanoyl-[acp] + holo-[acyl-carrier protein] ⇌ decanoyl-[acyl-carrier protein] + carboxyacetyl-[acyl-carrier protein]  (intracellular)
   Genes: HMPREF1038_00466

31. Octanoyl-[acyl-carrier protein]:malonyl-[acyl-carrier-protein] C-acyltransferase (decarboxylating), EC 2.3.1.179, 2.3.1.180, 2.3.1.41, 2.3.1.85, 2.3.1.86
   CO(2) + 3-Oxodecanoyl-[acp] + holo-[acyl-carrier protein] ⇌ carboxyacetyl-[acyl-carrier protein] + octanoyl-[acyl-carrier protein]  (intracellular)
   Genes: HMPREF1038_00466

32. hexanoyl-[acyl-carrier protein]:malonyl-[acyl-carrier-protein] C-acyltransferase (decarboxylating), EC 2.3.1.179, 2.3.1.180, 2.3.1.41, 2.3.1.85, 2.3.1.86
   CO(2) + 3-Oxooctanoyl-[acp] + holo-[acyl-carrier protein] ⇌ carboxyacetyl-[acyl-carrier protein] + Hexanoyl-[acp]  (intracellular)
   Genes: HMPREF1038_00466

33. Hexanoyl-[acyl-carrier protein]:malonyl-CoA C-acyltransferase(decarboxylating, oxoacyl- and enoyl-reducing), EC 1.3.1.9, 2.3.1.86
   H(+) + NADH(2-) + trans-Hex-2-enoyl-[acp] ⇌ Hexanoyl-[acp] + NAD(+)  (intracellular)
   Genes: HMPREF1038_00463

34. Hexanoyl-[acyl-carrier protein]:oxoacyl- and enoyl-reducing and thioester-hydrolysing), EC 1.3.1.10, 2.3.1.85
   H(+) + trans-Hex-2-enoyl-[acp] + NADPH ⇌ Hexanoyl-[acp] + NADP(+)  (intracellular)
   Genes: HMPREF1038_00463

35. Octanoyl-[acyl-carrier protein]:malonyl-CoA C-acyltransferase(decarboxylating, oxoacyl- and enoyl-reducing and thioester-hydrolysing), EC 1.3.1.10, 2.3.1.85
   H(+) + trans-Oct-2-enoyl-[acp] + NADPH ⇌ NADP(+) + octanoyl-[acyl-carrier protein]  (intracellular)
   Genes: HMPREF1038_00463

36. Butyryl-[acyl-carrier protein]:malonyl-CoA C-acyltransferase(decarboxylating, oxoacyl- and enoyl-reducing and thioester-hydrolysing), EC 1.3.1.10
   H(+) + But-2-enoyl-[acyl-carrier protein] + NADPH ⇌ Butyryl-[acp] + NADP(+)  (intracellular)
   Genes: HMPREF1038_00463

37. Butyryl-[acyl-carrier protein]:malonyl-CoA C-acyltransferase(decarboxylating, oxoacyl- and enoyl-reducing), EC 1.3.1.9, 2.3.1.86
   H(+) + NADH(2-) + But-2-enoyl-[acyl-carrier protein] ⇌ Butyryl-[acp] + NAD(+)  (intracellular)
   Genes: HMPREF1038_00463

38. butyryl-[acyl-carrier protein]:malonyl-[acyl-carrier-protein] C-acyltransferase (decarboxylating), EC 2.3.1.179, 2.3.1.180, 2.3.1.41, 2.3.1.85, 2.3.1.86
   CO(2) + 3-Oxohexanoyl-[acp] + holo-[acyl-carrier protein] ⇌ carboxyacetyl-[acyl-carrier protein] + Butyryl-[acp]  (intracellular)
   Genes: HMPREF1038_00466

39. Malonyl-CoA:[acyl-carrier-protein] S-malonyltransferase, EC 2.3.1.0, 2.3.1.39, 2.3.1.85, 2.3.1.86
   CoA + carboxyacetyl-[acyl-carrier protein] ⇌ malonyl-CoA(5-) + holo-[acyl-carrier protein]  (intracellular)
   Genes: HMPREF1038_00464

40. Acetyl-CoA:carbon-dioxide ligase (ADP-forming), EC 6.4.1.2
   H(+) + malonyl-CoA(5-) + ADP + phosphate ⇌ acetyl-CoA(4-) + ATP + bicarbonate  (intracellular)
   Genes: HMPREF1038_00467 or HMPREF1038_00469 or HMPREF1038_00470 or HMPREF1038_00471

41. Octanoyl-[acyl-carrier protein]:malonyl-CoA C-acyltransferase(decarboxylating, oxoacyl- and enoyl-reducing), EC 1.3.1.9, 2.3.1.86
   H(+) + NADH(2-) + trans-Oct-2-enoyl-[acp] ⇌ NAD(+) + octanoyl-[acyl-carrier protein]  (intracellular)
   Genes: HMPREF1038_00463

42. R07765, EC 1.3.1.93
   H(+) + NADH(2-) + (2E)-Octadecenoyl-[acp] ⇌ Octadecanoyl-[acyl-carrier protein] + NAD(+)  (intracellular)
   Genes: HMPREF1038_00463